Amino Acid Metabolism in Gemella haemolysans ATCC 10379
Subsystem of EMBL GEMs Gemella haemolysans ATCC 10379, a genome-scale metabolic model of Gemella haemolysans ATCC 10379. It holds 3 reactions and 2 genes.
The model file names no subsystems; reactions are grouped by the subsystem or pathway that their identifiers have in BiGG, VMH, KEGG or MetaCyc, so a group may be only a fragment of its pathway.

- L-Alanine + H2O + NAD+ => H+ + NADH + Ammonium + Pyruvate in the cytosol. L-alanine dehydrogenase (EC 1.4.1.1), encoded by ald [WP_003145310_1].
- Glyceraldehyde 3-phosphate + L-Glutamine + Alpha-D-Ribose 5-phosphate => L-Glutamate + H+ + 3 H2O + Phosphate + Pyridoxal 5'-phosphate in the cytosol. Pyridoxal-5-phosphate synthase, no gene assigned.
- N2-Acetyl-L-ornithine + L-Glutamate <=> N-Acetyl-L-glutamate + Ornithine in the cytosol. Ornithine transacetylase (EC 2.3.1.35), encoded by F4V11_RS05710 [WP_003144672_1].

Genes: ald, F4V11_RS05710